De Novo Triacylglycerol Biosynthesis TG(i-24:0/15:0/a-25:0) (SMP0042583, PW043487)

Organism: Homo sapiens
Category: Metabolite Pathway / Metabolic

Description
A triglyceride (TG, triacylglycerol, TAG, or triacylglyceride) is an ester derived from glycerol and three fatty acids. Triglycerides are the main constituents of body fat in humans and other animals, as well as vegetable fat. They are also present in the blood to enable the bidirectional transference of adipose fat and blood glucose from the liver, and are a major component of human skin oils. (Wikipedia) De novo biosynthesis of triglycerides is also known as the phosphatidic acid pathway, and it is mainly associated with the liver and adipose tissue. All membrane-localized enzymes are coloured dark green in the image. First, dihydroxyacetone phosphate (or glycerone phosphate) from glycolysis is used by the cytosolic enzyme glycerol-3-phosphate dehydrogenase [NAD(+)] to synthesize sn-glycerol 3-phosphate. Second, the mitochondrial outer membrane enzyme glycerol-3-phosphate acyltransferase esterifies an acyl-group to the sn-1 position of sn-glycerol 3-phosphate to form 1-acyl-sn-glycerol 3-phosphate (lysophosphatidic acid or LPA). The next three steps are localized to the endoplasmic reticulum membrane. The enzyme 1-acyl-sn-glycerol-3-phosphate acyltransferase converts LPA into phosphatidic acid (1,2-diacyl-sn-glycerol 3-phosphate) by esterifying an acyl-group to the sn-2 position of the glycerol backbone. Next, magnesium-dependent phosphatidate phosphatase catalyzes the conversion of phosphatidic acid into diacylglycerol. Last, the enzyme diacylglycerol O-acyltransferase synthesizes triacylglycerol from diacylglycerol and a fatty acyl-CoA.

Reactions
1. NADH + Dihydroxyacetone phosphate + Hydrogen Ion => NAD + Glycerol 3-phosphate; catalysed by Glycerol-3-phosphate dehydrogenase [NAD(+)], cytoplasmic (GPD1)
2. Isotetracosanoyl-CoA + Glycerol 3-phosphate => Coenzyme A + LPA(i-24:0/0:0); catalysed by Glycerol-3-phosphate acyltransferase 1, mitochondrial (GPAM)
3. Pentadecanoyl-CoA + LPA(i-24:0/0:0) => Coenzyme A + PA(i-24:0/15:0); catalysed by 1-acyl-sn-glycerol-3-phosphate acyltransferase alpha (AGPAT1)
4. Water + PA(i-24:0/15:0) => DG(i-24:0/15:0/0:0) + Phosphate; catalysed by Phosphatidate phosphatase LPIN1 (LPIN1)
5. Anteisopentacosanoyl-CoA + DG(i-24:0/15:0/0:0) => Coenzyme A + TG(i-24:0/15:0/a-25:0); catalysed by Diacylglycerol O-acyltransferase 1 (DGAT1)

Linked pathways
Glycolysis via Dihydroxyacetone phosphate

Proteins
Glycerol-3-phosphate acyltransferase 1, mitochondrial (GPAM, Q9HCL2); Glycerol-3-phosphate dehydrogenase [NAD(+)], cytoplasmic (GPD1, P21695); 1-acyl-sn-glycerol-3-phosphate acyltransferase alpha (AGPAT1, Q99943); Diacylglycerol O-acyltransferase 1 (DGAT1, O75907); Phosphatidate phosphatase LPIN1 (LPIN1, Q14693)

Metabolites
Anteisopentacosanoyl-CoA; Coenzyme A; DG(i-24:0/15:0/0:0); Dihydroxyacetone phosphate; Glycerol 3-phosphate; Hydrogen Ion; Isotetracosanoyl-CoA; LPA(i-24:0/0:0); NAD; NADH; PA(i-24:0/15:0); Pentadecanoyl-CoA; Phosphate; TG(i-24:0/15:0/a-25:0); Water

References
PMID 18238778, PMID 21873652, PMID 16214399, PMID 8944226, PMID 24549054, PMID 7772607, PMID 14702039, PMID 17974005